1338035.3 (emmamglass/PATHGENN): genome-scale metabolic model of Campylobacter jejuni 32488
File 1338035.3.sbml in the GitHub repository emmamglass/PATHGENN.

The model has 882 reactions, 982 metabolites and 598 genes. Metabolites by compartment: cytosol 931, extracellular 51.
The model file names no subsystems; reactions are grouped by the subsystem or pathway that their identifiers have in BiGG, VMH, KEGG or MetaCyc, so a group may be only a fragment of its pathway.

Subsystems (reactions, genes):
- Reactions with no subsystem: 79, 82
- Purine metabolism: 69, 64
- Exchange and demand reactions: 52, 0
- Transport: 46, 0
- Fatty acid biosynthesis: 38, 11
- Pyrimidine metabolism: 34, 29
- Cysteine and methionine metabolism: 23, 21
- Arginine and proline metabolism: 23, 20
- Lipopolysaccharide biosynthesis: 21, 26
- Metabolism of xenobiotics by cytochrome P450: 20, 2
- Glycolysis / Gluconeogenesis: 19, 21
- Amino sugar and nucleotide sugar metabolism: 19, 20
- Ubiquinone and other terpenoid-quinone biosynthesis: 18, 17
- Phenylalanine, tyrosine and tryptophan biosynthesis: 18, 21
- Folate biosynthesis: 16, 14
- Glycine, serine and threonine metabolism: 16, 19
- Valine, leucine and isoleucine biosynthesis: 16, 9
- Glycerophospholipid metabolism: 14, 10
- Pantothenate and CoA biosynthesis: 13, 11
- Alanine, aspartate and glutamate metabolism: 13, 17
- Porphyrin and chlorophyll metabolism: 12, 17
- Pentose phosphate pathway: 11, 14
- Nicotinate and nicotinamide metabolism: 11, 12
- Lysine biosynthesis: 11, 13
- Citrate cycle (TCA cycle): 10, 18
- Pyruvate metabolism: 10, 10
- Histidine metabolism: 10, 12
- Terpenoid backbone biosynthesis: 10, 9
- Selenocompound metabolism: 8, 20
- Riboflavin metabolism: 8, 7
- Fructose and mannose metabolism: 8, 10
- Thiamine metabolism: 8, 9
- Glyoxylate and dicarboxylate metabolism: 8, 17
- Valine, leucine and isoleucine degradation: 8, 4
- Vitamin B6 metabolism: 8, 6
- Propanoate metabolism: 8, 7
- Phenylalanine metabolism: 7, 10
- Aminobenzoate degradation: 7, 9
- Biotin metabolism: 7, 7
- Sulfur metabolism: 7, 8
- Glutathione metabolism: 6, 6
- Nitrogen metabolism: 6, 11
- Peptidoglycan biosynthesis: 6, 8
- Glucosinolate biosynthesis: 6, 1
- One carbon pool by folate: 6, 6
- Chlorocyclohexane and chlorobenzene degradation: 5, 1
- Methane metabolism: 5, 5
- Streptomycin biosynthesis: 5, 5
- Tryptophan metabolism: 4, 6
- Benzoate degradation: 4, 5
- Drug metabolism - cytochrome P450: 4, 2
- Glycerolipid metabolism: 4, 4
- D-Glutamine and D-glutamate metabolism: 3, 3
- Nitrotoluene degradation: 3, 2
- D-Alanine metabolism: 3, 4
- Pentose and glucuronate interconversions: 3, 4
- Starch and sucrose metabolism: 3, 3
- Inositol phosphate metabolism: 3, 2
- molybdenum cofactor biosynthesis: 2, 7
- Cyanoamino acid metabolism: 2, 1
- Styrene degradation: 2, 3
- Fluorobenzoate degradation: 2, 1
- Toluene degradation: 2, 1
- Aminoacyl-tRNA biosynthesis: 2, 3
- Chloroalkane and chloroalkene degradation: 2, 3
- Ether lipid metabolism: 2, 1
- Naphthalene degradation: 2, 1
- Tyrosine metabolism: 2, 2
- Drug metabolism - other enzymes: 2, 3
- beta-Alanine metabolism: 2, 3
- Taurine and hypotaurine metabolism: 2, 2
- Phenylpropanoid biosynthesis: 2, 1
- Carbon fixation in photosynthetic organisms: 2, 2
- pyoverdine I biosynthesis: 2, 0
- cyanate degradation: 1, 1
- base-degraded thiamine salvage: 1, 1
- Kdo transfer to lipid IVA III (Chlamydia): 1, 4
- Fatty Acid Degradation: 1, 1
- Retinol metabolism: 1, 1
- acetyl-CoA fermentation to butanoate II: 1, 1
- Sphingolipid metabolism: 1, 1
- S-methyl-5'-thioadenosine degradation III: 1, 1
- C5-Branched dibasic acid metabolism: 1, 2
- Galactose metabolism: 1, 1
- Xylene degradation: 1, 1
- superpathway of seleno-compound metabolism: 1, 1
- superpathway of (Kdo)2-lipid A biosynthesis: 1, 1
- Ascorbate and aldarate metabolism: 1, 1
- beta-alanine biosynthesis II: 1, 1
- Biosynthesis of unsaturated fatty acids: 1, 3
- Phosphonate and phosphinate metabolism: 1, 1
- Glycosphingolipid biosynthesis - ganglio series: 1, 1
- Biosynthesis of ansamycins: 1, 1
- Butirosin and neomycin biosynthesis: 1, 1
- Polyketide sugar unit biosynthesis: 1, 1
- L-lysine biosynthesis I: 1, 0
- iron reduction and absorption: 1, 0
- nitrogen fixation II (flavodoxin): 1, 0
- nitrogen fixation I (ferredoxin): 1, 0
- nitrite-dependent anaerobic methane oxidation: 1, 0
- L-methionine biosynthesis IV (archaea): 1, 0

Biomass reaction Biomass Reaction: 0.4 Protein biosynthesis + 0.15 RNA transcription + 0.05 DNA replication + 0.05 Lipid + 0.2 Cofactor Pool + 20 H2O + 20 ATP => Biomass + 20 ADP + 20 Phosphate